Cardiolipin Biosynthesis CL(i-12:0/i-14:0/a-25:0/i-19:0)[rac] (SMP0501932)

Organism: Mus musculus
Category: Metabolite Pathway / Metabolic

Description
Cardiolipin (CL) is an important component of the inner mitochondrial membrane where it constitutes about 20% of the total lipid composition. It is essential for the optimal function of numerous enzymes that are involved in mitochondrial energy metabolism (Wikipedia). Cardiolipin biosynthesis occurs mainly in the mitochondria, but there also exists an alternative synthesis route for CDP-diacylglycerol that takes place in the endoplasmic reticulum. This second route may supplement this pathway. All membrane-localized enzymes are coloured dark green in the image. First, dihydroxyacetone phosphate (or glycerone phosphate) from glycolysis is used by the cytosolic enzyme glycerol-3-phosphate dehydrogenase [NAD(+)] to synthesize sn-glycerol 3-phosphate. Second, the mitochondrial outer membrane enzyme glycerol-3-phosphate acyltransferase esterifies an acyl-group to the sn-1 position of sn-glycerol 3-phosphate to form 1-acyl-sn-glycerol 3-phosphate (lysophosphatidic acid or LPA). Third, the enzyme 1-acyl-sn-glycerol-3-phosphate acyltransferase converts LPA into phosphatidic acid (PA or 1,2-diacyl-sn-glycerol 3-phosphate) by esterifying an acyl-group to the sn-2 position of the glycerol backbone. PA is then transferred to the inner mitochondrial membrane to continue cardiolipin synthesis. Fourth, magnesium-dependent phosphatidate cytidylyltransferase catalyzes the conversion of PA into CDP-diacylglycerol. Fifth, CDP-diacylglycerol--glycerol-3-phosphate 3-phosphatidyltransferase synthesizes phosphatidylglycerophosphate (PGP). Sixth, phosphatidylglycerophosphatase and protein-tyrosine phosphatase dephosphorylates PGP to form phosphatidylglycerol (PG). Last, cardiolipin synthase catalyzes the synthesis of cardiolipin by transferring a phosphatidyl group from a second CDP-diacylglycerol to PG. It requires a divalent metal cation cofactor.

Reactions among these elements
1. Dihydroxyacetone phosphate + NADH => Glycerol 3-phosphate + NAD; catalyst: Glycerol-3-phosphate dehydrogenase [NAD(+)], cytoplasmic (Gpd1)
2. Isododecanoyl-CoA + Glycerol 3-phosphate => Coenzyme A + LysoPA(i-12:0/0:0); catalyst: Glycerol-3-phosphate acyltransferase
3. LysoPA(i-12:0/0:0) + Isotetradecanoyl-CoA => PA(i-12:0/i-14:0) + Coenzyme A; catalyst: 1-Acyl-sn-glycerol-3-phosphate acyltransferase epsilon
4. Cytidine triphosphate + PA(i-12:0/i-14:0) => Pyrophosphate + CDP-DG(i-12:0/i-14:0); catalyst: Phosphatidate cytidylyltransferase 2
5. CDP-DG(i-12:0/i-14:0) + Glycerol 3-phosphate => PGP(i-12:0/i-14:0) + Cytidine monophosphate; catalyst: CDP-diacylglycerol--glycerol-3-phosphate 3-phosphatidyltransferase, mitochondrial

Proteins
Glycerol-3-phosphate dehydrogenase [NAD(+)], cytoplasmic (Gpd1, P13707); Glycerol-3-phosphate dehydrogenase [NAD(+)], cytoplasmic (Gpd1, Q5DTS5); 1-Acyl-sn-glycerol-3-phosphate acyltransferase epsilon (Agpat5, Q9D1E8); 1-acyl-sn-glycerol-3-phosphate acyltransferase epsilon (Agpat5, Q8CGN6); Phosphatidate cytidylyltransferase 2 (Cds2, Q99L43); Phosphatidate cytidylyltransferase 2 (Cds2, Q6NSU1); CDP-diacylglycerol--glycerol-3-phosphate 3-phosphatidyltransferase, mitochondrial (Pgs1, Q8BHF7); CDP-diacylglycerol--glycerol-3-phosphate 3-phosphatidyltransferase, mitochondrial (Pgs1, Q8R4R7); Phosphatidylglycerophosphatase and protein-tyrosine phosphatase 1 (Ptpmt1, Q66GT5); Phosphatidylglycerophosphatase and protein-tyrosine phosphatase 1 (Ptpmt1, Q9D622); Glycerol-3-phosphate acyltransferase; Cardiolipin synthase

Genes in the diagram
Gpam, Crls1

Metabolites
CDP-DG(a-25:0/i-19:0); CDP-DG(i-12:0/i-14:0); Coenzyme A; Cytidine monophosphate; Cytidine triphosphate; Dihydroxyacetone phosphate; Glycerol 3-phosphate; Hydrogen Ion; Isododecanoyl-CoA; Isotetradecanoyl-CoA; LysoPA(i-12:0/0:0); NAD; NADH; PA(i-12:0/i-14:0); PG(16:0/16:0); PGP(i-12:0/i-14:0); Phosphate; Pyrophosphate; Water

References
PMID 3027100, PMID 3755721, PMID 3015943, PMID 1721057, PMID 16682971, PMID 16141072